NAD phosphorylation and dephosphorylation in an organism or community that the file does not name
Subsystem of GCA_003697165.2 (dienerlab/2026_strain_course), a genome-scale metabolic model of an organism or community that the file does not name. It holds 15 reactions and 12 genes.

1. ATP:NAD+ 2'-phosphotransferase (rxn00077_c0), EC 2.7.1.23
   ATP + NAD → H+ + ADP + NADP  (cytosol)
   Genes: CP033092_2_1211

2. NADPH:NAD+ oxidoreductase (B-specific) (rxn00083_c0), EC 7.1.1.1
   NAD + NADPH ⇌ NADH + NADP  (cytosol)
   Genes: CP033092_2_2281 and CP033092_2_2282

3. NADP+ 2'-phosphohydrolase (rxn00088_c0), EC 3.1.3.108
   H2O + NADP → Phosphate + NAD  (cytosol)
   Genes: CP033092_2_1056 or CP033092_2_2122 or CP033092_2_2874 or CP033092_2_2886 or CP033092_2_3416 or CP033092_2_4213 or CP033092_2_4581 or CP033092_2_481 or CP033092_2_554

4. Riboflavin-5-phosphate phosphohydrolase (acid optimum) (rxn00391_c0), EC 3.1.3.2, 3.1.3.1
   H2O + FMN → Phosphate + Riboflavin  (cytosol)
   Genes: CP033092_2_1056 or CP033092_2_2122 or CP033092_2_2874 or CP033092_2_2886 or CP033092_2_3416 or CP033092_2_4213 or CP033092_2_4581 or CP033092_2_481 or CP033092_2_554

5. Glycerone phosphate phosphohydrolase (alkaline optimum) (rxn00743_c0), EC 3.1.3.1
   H2O + Glycerone-phosphate → Phosphate + Glycerone  (cytosol)
   Genes: CP033092_2_1056 or CP033092_2_2122 or CP033092_2_2874 or CP033092_2_2886 or CP033092_2_3416 or CP033092_2_4213 or CP033092_2_4581 or CP033092_2_481 or CP033092_2_554

6. thiamin monophosphate phosphohydrolase (rxn01539_c0), EC 3.1.3.1
   H2O + Thiamine phosphate → Phosphate + Thiamin  (cytosol)
   Genes: CP033092_2_1056 or CP033092_2_2122 or CP033092_2_2874 or CP033092_2_2886 or CP033092_2_3416 or CP033092_2_4213 or CP033092_2_4581 or CP033092_2_481 or CP033092_2_554

7. 4-Nitrophenyl phosphate phosphohydrolase (rxn02166_c0), EC 3.1.3.1
   H2O + 4-Nitrophenyl phosphate → Phosphate + PNP  (cytosol)
   Genes: CP033092_2_1056 or CP033092_2_2122 or CP033092_2_2874 or CP033092_2_2886 or CP033092_2_3416 or CP033092_2_4213 or CP033092_2_4581 or CP033092_2_481 or CP033092_2_554

8. 2-Amino-4-hydroxy-6-(erythro-1,2,3-trihydroxypropyl) dihydropteridine triphosphate phosphohydrolase (alkaline optimum) (rxn03167_c0), EC 3.1.3.1
   3 H2O + 7,8-Dihydroneopterin 3'-triphosphate → 3 Phosphate + 2 H+ + Dihydroneopterin  (cytosol)
   Genes: CP033092_2_1056 or CP033092_2_2122 or CP033092_2_2874 or CP033092_2_2886 or CP033092_2_3416 or CP033092_2_4213 or CP033092_2_4581 or CP033092_2_481 or CP033092_2_554

9. NAD(P) transhydrogenase (periplasm) (rxn09295_c0), EC 7.1.1.1
   NADH [cytosol] + NADP [cytosol] + 2 H+ [extracellular space] → 2 H+ [cytosol] + NAD [cytosol] + NADPH [cytosol]
   Genes: CP033092_2_2281 and CP033092_2_2282

10. NAD kinase (GTP) (rxn10056_c0), EC 2.7.1.23
   NAD + GTP → H+ + NADP + GDP  (cytosol)
   Genes: CP033092_2_1211

11. NAD kinase (dATP) (rxn10057_c0), EC 2.7.1.23
   NAD + dATP → H+ + NADP + dADP  (cytosol)
   Genes: CP033092_2_1211

12. NAD kinase (dGTP) (rxn10058_c0), EC 2.7.1.23
   NAD + dGTP → H+ + NADP + dGDP  (cytosol)
   Genes: CP033092_2_1211

13. NAD kinase (dCTP) (rxn10059_c0), EC 2.7.1.23
   NAD + dCTP → H+ + NADP + dCDP  (cytosol)
   Genes: CP033092_2_1211

14. NAD kinase (dTTP) (rxn10060_c0), EC 2.7.1.23
   NAD + TTP → H+ + NADP + dTDP  (cytosol)
   Genes: CP033092_2_1211

15. alkaline phosphatase (rxn25123_c0), EC 3.1.3.1
   H2O + ethylphosphate → Phosphate + Ethanol  (cytosol)
   Genes: CP033092_2_1056 or CP033092_2_2122 or CP033092_2_2874 or CP033092_2_2886 or CP033092_2_3416 or CP033092_2_4213 or CP033092_2_4581 or CP033092_2_481 or CP033092_2_554